Glycine, serine and threonine metabolism in Lactiplantibacillus plantarum
Subsystem of Lactobacillus plantarum strain SF15C (Tjmoutinho/Lactobacillus), a genome-scale metabolic model of Lactiplantibacillus plantarum. It holds 21 reactions and 29 genes.
The model file names no subsystems; reactions are grouped by the subsystem or pathway that their identifiers have in BiGG, VMH, KEGG or MetaCyc, so a group may be only a fragment of its pathway.

1. ATP:L-aspartate 4-phosphotransferase, EC 2.7.2.4
   ATP + L-Aspartate <=> ADP + 4-Phospho-L-aspartate  (cytosol)
   Genes: (1590_._595_._peg_._1634 or 1590_._595_._peg_._2341) or 1590_._595_._peg_._1438

2. L-Aspartate-4-semialdehyde:NADP+ oxidoreductase (phosphorylating), EC 1.2.1.11
   NADPH + H+ + 4-Phospho-L-aspartate => NADP + Phosphate + L-Aspartate4-semialdehyde  (cytosol)
   Genes: 1590_._595_._peg_._913 or 1590_._595_._peg_._913

3. L-Homoserine:NAD+ oxidoreductase, EC 1.1.1.3
   NAD + L-Homoserine <=> NADH + H+ + L-Aspartate4-semialdehyde  (cytosol)
   Genes: (1590_._595_._peg_._1737 or 1590_._595_._peg_._884) or (1590_._595_._peg_._1737 or 1590_._595_._peg_._884)

4. L-Homoserine:NADP+ oxidoreductase, EC 1.1.1.3
   NADP + L-Homoserine <=> NADPH + H+ + L-Aspartate4-semialdehyde  (cytosol)
   Genes: (1590_._595_._peg_._1737 or 1590_._595_._peg_._884) or (1590_._595_._peg_._1737 or 1590_._595_._peg_._884)

5. ATP:(R)-glycerate 3-phosphotransferase, EC 2.7.1.31
   ATP + Glycerate <=> ADP + H+ + 3-Phosphoglycerate  (cytosol)
   Genes: 1590_._595_._peg_._2131

6. 3-Phospho-D-glycerate:NAD+ 2-oxidoreductase, EC 1.1.1.95
   NAD + 3-Phosphoglycerate <=> NADH + H+ + 3-Phosphonooxypyruvate  (cytosol)
   Genes: 1590_._595_._peg_._2115 or 1590_._595_._peg_._64

7. 3-Phosphoserine:2-oxoglutarate aminotransferase, EC 2.6.1.52
   2-Oxoglutarate + phosphoserine <=> L-Glutamate + 3-Phosphonooxypyruvate  (cytosol)
   Genes: 1590_._595_._peg_._63

8. D-Glycerate:NADP+ 2-oxidoreductase, EC 1.1.1.79, 1.1.1.81
   NADP + Glycerate <=> NADPH + H+ + Hydroxypyruvate  (cytosol)
   Genes: (1590_._595_._peg_._1319 or 1590_._595_._peg_._409) or (1590_._595_._peg_._1319 or 1590_._595_._peg_._409)

9. D-Glycerate:NAD+ 2-oxidoreductase, EC 1.1.1.26, 1.1.1.29, 1.1.1.81
   NAD + Glycerate <=> NADH + H+ + Hydroxypyruvate  (cytosol)
   Genes: (1590_._595_._peg_._1319 or 1590_._595_._peg_._409) or (1590_._595_._peg_._1319 or 1590_._595_._peg_._409) or (1590_._595_._peg_._1319 or 1590_._595_._peg_._409)

10. ATP:L-homoserine O-phosphotransferase, EC 2.7.1.39
   ATP + L-Homoserine <=> ADP + H+ + O-Phospho-L-homoserine  (cytosol)
   Genes: 1590_._595_._peg_._1736

11. O-phospho-L-homoserine phosphate-lyase (adding water;L-threonine-forming), EC 4.2.3.1, 4.2.99.2
   H2O + O-Phospho-L-homoserine => Phosphate + L-Threonine  (cytosol)
   Genes: 1590_._595_._peg_._2085

12. L-Arginine:glycine amidinotransferase, EC 2.1.4.1
   Glycine + L-Arginine <=> Ornithine + Glycocyamine  (cytosol)
   Genes: 1590_._595_._peg_._2832

13. rxn12191, EC 1.1.1.-, 1.1.1.1
   NADP + Choline <=> NADPH + H+ + Betaine aldehyde  (cytosol)
   Genes: 1590_._595_._peg_._1492 or 1590_._595_._peg_._1931 or 1590_._595_._peg_._2313 or 1590_._595_._peg_._3173 or 1590_._595_._peg_._985

14. choline dehydrogenase, EC 1.1.1.1
   NAD + Choline <=> NADH + H+ + Betaine aldehyde  (cytosol)
   Genes: 1590_._595_._peg_._1492 or 1590_._595_._peg_._1931 or 1590_._595_._peg_._2313 or 1590_._595_._peg_._3173 or 1590_._595_._peg_._985

15. L-cystathionine cysteine-lyase (deaminating; 2-oxobutanoate-forming), EC 4.4.1.1
   H2O + Cystathionine => NH3 + L-Cysteine + 2-Oxobutyrate  (cytosol)
   Genes: 1590_._595_._peg_._17

16. L-serine hydro-lyase (adding hydrogen sulfide, L-cysteine-forming), EC 4.2.1.22
   L-Serine + H+ + H2S <=> H2O + L-Cysteine  (cytosol)
   Genes: 1590_._595_._peg_._16

17. D-serine ammonia-lyase, EC 4.3.1.18
   D-Serine => NH3 + Pyruvate  (cytosol)
   Genes: 1590_._595_._peg_._2102

18. L-serine ammonia-lyase, EC 4.2.1.13, 4.3.1.17, 4.3.1.19
   L-Serine => NH3 + Pyruvate  (cytosol)
   Genes: 1590_._595_._peg_._1411 and 1590_._595_._peg_._1412

19. 5,10-Methylenetetrahydrofolate:glycine hydroxymethyltransferase, EC 2.1.2.1
   H2O + Glycine + 5-10-Methylenetetrahydrofolate <=> L-Serine + Tetrahydrofolate  (cytosol)
   Genes: 1590_._595_._peg_._1576

20. L-serine hydro-lyase [adding 1-C-(indol-3-yl)glycerol 3-phosphate; L-tryptophan and glyceraldehyde-3-phosphate-forming], EC 4.2.1.20
   L-Serine + Indoleglycerol phosphate => H2O + L-Tryptophan + Glyceraldehyde3-phosphate  (cytosol)
   Genes: 1590_._595_._peg_._1924 and 1590_._595_._peg_._1925

21. S-aminomethyldihydrolipoylprotein:(6S)-tetrahydrofolate aminomethyltransferase (ammonia-forming), EC 2.1.2.10
   Tetrahydrofolate + S-Aminomethyldihydrolipoylprotein => NH3 + 5-10-Methylenetetrahydrofolate + Dihydrolipolprotein  (cytosol)
   Genes: 1590_._595_._peg_._2051